One subsystem of Model Exported from COBRA Toolbox (Yu-sysbio/iBag), a genome-scale metabolic model of an organism or community that the file does not name: 3 reactions and 3 genes.

reaction | equation | compartment | EC | gene rule | PMID
D-Alanine:2-oxoglutarate aminotransferase | L_Glutamate + Pyruvate <=> 2_Oxoglutarate + L_Alanine | cytoplasm | 2.6.1.21 | Bcoa_2434 | -
L-Alanine racemase | L_Alanine <=> D_Alanine | cytoplasm | 5.1.1.1 | Bcoa_1503 | -
D-Alanine D-Alanine ligase (ADP-forming) | ATP + 2 D_Alanine => ADP + D_Ala_D_Ala + Phosphate | cytoplasm | 6.3.2.4 | Bcoa_1485 | -

Subsystem: 6. Metabolism of other amino acids